Genome-scale metabolic model for hepatocytes, iHepatocytes2322 (RyanYip-Kat/scCompass): Sphingolipid metabolism
Organism: an organism or community that the file does not name
94 reactions.

reaction | equation | compartment | EC | gene rule | PMID
HMR_0738 | palmitoyl-CoA + serine => 3-dehydrosphinganine + CO2 + CoA | cytosol | 2.3.1.50 | - | -
HMR_0741 | 3-dehydrosphinganine + H+ + NADPH => NADP+ + sphinganine | cytosol | 1.1.1.102 | - | -
HMR_0744 | ATP + sphinganine => ADP + sphinganine-1-phosphate | cytosol | 2.7.1.91 | - | -
HMR_0746 | H2O + sphinganine-1-phosphate => Pi + sphinganine | cytosol | 3.1.3.4 | - | -
Sphingosine N-Acyltransferase | acyl-CoA-LD-SM pool + sphinganine => CoA + dihydroceramide pool | cytosol | 2.3.1.24 | - | -
HMR_0715 | dihydroceramide pool + H+ + NADPH + O2 => H2O + NADP+ + phytoceramide pool | cytosol | 1.14.-.- | - | -
HMR_0716 | H2O + phytoceramide pool => fatty acid-LD-SM pool + phytosphingosine | cytosol | 3.5.1.23 | - | -
Ceramidase | dihydroceramide pool + H2O <=> fatty acid-LD-SM pool + sphinganine | cytosol | 3.5.1.23 | - | -
HMR_8218 | acyl-CoA-LD-TG2 pool + sphinganine => CoA + dihydroceramide pool | cytosol | - | - | -
HMR_0754 | dihydroceramide pool + H+ + NADPH + O2 => ceramide pool + 2 H2O + NADP+ | cytosol | 1.14.-.- | - | -
HMR_0736 | ceramide pool + PC-LD pool => 1,2-diacylglycerol-LD-TAG pool + SM pool | cytosol | 2.7.8.27 | - | -
Sphingomyelin Phosphodiesterase | H2O + SM pool => ceramide pool + phosphocholine | cytosol | 3.1.4.12 | - | -
Sphingosine N-Acyltransferase | ceramide pool + CoA => acyl-CoA-LD-SM pool + sphingosine | cytosol | 2.3.1.24 | - | -
HMR_0773 | ATP + sphingosine => ADP + sphingosine-1-phosphate | cytosol | 2.7.1.91 | - | -
HMR_0775 | H2O + sphingosine-1-phosphate => Pi + sphingosine | cytosol | 3.1.3.4 | - | -
HMR_0779 | sphingosine-1-phosphate => ethanolamine-phosphate + hexadecenal | cytosol | 4.1.2.27 | - | -
HMR_0748 | ethanolamine-phosphate + hexadecanal => sphinganine-1-phosphate | cytosol | 4.1.2.27 | - | -
HMR_0781 | H+ + hexadecenal + NADPH => hexadecanal + NADP+ | cytosol | 1.3.1.27 | - | -
HMR_0760 | ATP + ceramide pool => ADP + ceramide-1P pool | cytosol | 2.7.1.138 | - | -
Phosphatidate Phosphatase | ceramide-1P pool + H2O => ceramide pool + Pi | cytosol | 3.1.3.4 | - | -
Ceramide Glucosyltransferase | ceramide pool + UDP-glucose => glucosylceramide pool + UDP | cytosol | 2.4.1.80 | - | -
HMR_0762 | glucosylceramide pool + H2O => ceramide pool + glucose | cytosol | 3.2.1.45 | - | -
HMR_8245 | H2O + SM pool => fatty acid-LD-TG1 pool + sphingosylphosphorylcholine | cytosol | - | - | -
HMR_8246 | H2O + sphingosylphosphorylcholine => phosphocholine + sphingosine | cytosol | 3.1.4.12 | - | -
HMR_8219 | dihydroceramide pool + NADP+ => ceramide pool + H+ + NADPH | cytosol | - | - | -
HMR_8220 | dihydroceramide pool + FAD => ceramide pool + FADH2 | cytosol | - | - | -
Ceramide Cholinephosphotransferase | CDP-choline + ceramide pool + H+ <=> CMP + SM pool | endoplasmic reticulum | 2.7.8.3 | - | -
HMR_0766 | galactose + glucosylceramide pool => H2O + LacCer pool | compartment s | 3.2.1.23 | - | -
Phosphatidate Phosphatase | H2O + sphingosine-1-phosphate => Pi + sphingosine | compartment s | 3.1.3.4 | - | -
HMR_8147 | glucosylceramide pool + UDP-galactose => LacCer pool + UDP | Golgi apparatus | 2.4.1.- | - | -
HMR_8148 | LacCer pool + UDP-galactose => globotriaosylceramide + UDP | Golgi apparatus | 2.4.1.228 | - | -
HMR_8149 | globotriaosylceramide + UDP-N-acetyl-D-galactosamine => globoside + UDP | Golgi apparatus | 2.4.1.79 | - | -
HMR_8150 | globoside + UDP-galactose => galactosylgloboside + H+ + UDP | Golgi apparatus | 2.4.1.- | - | -
HMR_8151 | galactosylgloboside + UDP-N-acetylglucosamine => glcnac-gal-globoside + H+ + UDP | Golgi apparatus | 2.4.1.- | - | -
HMR_8152 | glcnac-gal-globoside + UDP-galactose => gal-glcnac-gal-globoside + UDP | Golgi apparatus | 2.4.1.- | - | -
HMR_8155 | CMP-N-acetylneuraminate + galactosylgloboside => CMP + sialyl-galactosylgloboside | Golgi apparatus | 2.4.99.4 | - | -
HMR_8156 | CMP-N-acetylneuraminate + sialyl-galactosylgloboside => CMP + sialyl(1,3)-sialyl(2,6)-galactosylgloboside | Golgi apparatus | 2.4.99.- | - | -
HMR_8159 | CMP-N-acetylneuraminate + sialyl-galactosylgloboside => CMP + sialyl(2,3)-sialyl(2,6)-galactosylgloboside | Golgi apparatus | 2.4.99.- | - | -
HMR_8162 | CMP-N-acetylneuraminate + sialyl-galactosylgloboside => CMP + disialylgalactosylgloboside | Golgi apparatus | 2.4.99.8 | - | -
HMR_8221 | galactosylgloboside + GDP-L-fucose => fucosyl-galactosylgloboside + GDP | Golgi apparatus | 2.4.1.69 | - | -
HMR_8194 | globoside + N-acetylgalactosamine => beta-GalNAc-globoside + H2O | Golgi apparatus | 2.4.1.- | - | -
HMR_8198 | globoside + UDP-N-acetyl-D-galactosamine => alpha-GalNAc-globoside + UDP | Golgi apparatus | 2.4.1.88 | - | -
HMR_8249 | globotriaosylceramide + UDP-galactose => galthcrm heparan sulfate + UDP | Golgi apparatus | 2.4.1.- | - | -
HMR_8250 | galthcrm heparan sulfate + UDP-galactose => galgalthcrm heparan sulfate + UDP | Golgi apparatus | 2.4.1.- | - | -
HMR_8251 | galgalthcrm heparan sulfate + UDP-galactose => galgalgalthcrm heparan sulfate + UDP | Golgi apparatus | 2.4.1.- | - | -
HMR_8165 | LacCer pool + UDP-N-acetyl-D-galactosamine => GA2 + UDP | Golgi apparatus | 2.4.1.92 | - | -
HMR_8166 | GA2 + UDP-galactose => GA1 + UDP | Golgi apparatus | 2.4.1.62 | - | -
HMR_8167 | CMP-N-acetylneuraminate + GA1 => CMP + GM1b | Golgi apparatus | 2.4.99.4 | - | -
HMR_8168 | CMP-N-acetylneuraminate + GM1b => CMP + GD1alpha | Golgi apparatus | 2.4.99.-, 2.4.99.7 | - | -
HMR_8169 | CMP-N-acetylneuraminate + GD1alpha => CMP + GT1aalpha | Golgi apparatus | 2.4.99.- | - | -
HMR_8170 | CMP-N-acetylneuraminate + GT1aalpha => CMP + GQ1balpha | Golgi apparatus | 2.4.99.- | - | -
HMR_8171 | CMP-N-acetylneuraminate + GM1b => CMP + GD1c | Golgi apparatus | 2.4.99.- | - | -
HMR_8172 | CMP-N-acetylneuraminate + GA2 => CMP + GM2alpha | Golgi apparatus | 2.4.99.- | - | -
HMR_8173 | GM2alpha + UDP-galactose => GM1alpha + UDP | Golgi apparatus | 2.4.1.- | - | -
HMR_8174 | CMP-N-acetylneuraminate + GM1alpha => CMP + GD1beta | Golgi apparatus | 2.4.99.- | - | -
HMR_8184 | CMP-N-acetylneuraminate + LacCer pool => CMP + GM3 | Golgi apparatus | 2.4.99.9 | - | -
HMR_8179 | CMP-N-acetylneuraminate + GM3 => CMP + GD3 | Golgi apparatus | - | - | -
HMR_8180 | CMP-N-acetylneuraminate + GD3 => CMP + GT3 | Golgi apparatus | 2.4.99.- | - | -
HMR_8192 | GT3 + UDP-N-acetyl-D-galactosamine => GT2 + UDP | Golgi apparatus | 2.4.1.92 | - | -
HMR_8187 | GT2 + UDP-galactose => GT1c + UDP | Golgi apparatus | 2.4.1.62 | - | -
HMR_8176 | CMP-N-acetylneuraminate + GT1c => CMP + GQ1c | Golgi apparatus | 2.4.99.- | - | -
HMR_8177 | CMP-N-acetylneuraminate + GQ1c => CMP + GP1c | Golgi apparatus | 2.4.99.- | - | -
HMR_8183 | CMP-N-acetylneuraminate + GQ1c => CMP + GP1calpha | Golgi apparatus | 2.4.99.- | - | -
HMR_8228 | acetyl-CoA + GT3 => 9-O-acetylated-GT3 + CoA | Golgi apparatus | - | - | -
HMR_8191 | GD3 + UDP-N-acetyl-D-galactosamine => GD2 + UDP | Golgi apparatus | 2.4.1.92 | - | -
HMR_8186 | GD2 + UDP-galactose => GD1b + UDP | Golgi apparatus | 2.4.1.62 | - | -
HMR_8189 | CMP-N-acetylneuraminate + GD1b => CMP + GT1b | Golgi apparatus | 2.4.99.4 | - | -
HMR_8178 | CMP-N-acetylneuraminate + GT1b => CMP + GQ1balpha | Golgi apparatus | 2.4.99.- | - | -
HMR_8181 | CMP-N-acetylneuraminate + GT1b => CMP + GQ1b | Golgi apparatus | 2.4.99.- | - | -
HMR_8226 | acetyl-CoA + GD3 => 9-O-acetylated-GD3 + CoA | Golgi apparatus | - | - | -
HMR_8190 | GM3 + UDP-N-acetyl-D-galactosamine => GM2 + UDP | Golgi apparatus | 2.4.1.92 | - | -
HMR_8185 | GM2 + UDP-galactose => GM1 + UDP | Golgi apparatus | 2.4.1.62 | - | -
HMR_8188 | CMP-N-acetylneuraminate + GM1 => CMP + GD1a | Golgi apparatus | 2.4.99.4 | - | -
HMR_8175 | CMP-N-acetylneuraminate + GD1a => CMP + GT1aalpha | Golgi apparatus | 2.4.99.- | - | -
HMR_8182 | CMP-N-acetylneuraminate + GD1a => CMP + GT1a | Golgi apparatus | 2.4.99.- | - | -
HMR_8197 | beta-GalNAc-globoside + UDP => globoside + UDP-N-acetyl-D-galactosamine | compartment l | - | - | -
HMR_8201 | alpha-GalNAc-globoside + UDP => globoside + UDP-N-acetyl-D-galactosamine | compartment l | 3.2.1.49 | - | -
HMR_8206 | D-galactosyl-N-acylsphingosine + PAPS => PAP + sulfatide galactocerebroside | Golgi apparatus | 2.8.2.11 | - | -
HMR_8209 | H2O + sulfatide galactocerebroside => D-galactosyl-N-acylsphingosine + sulfate | compartment l | - | - | -
HMR_8210 | D-galactosyl-N-acylsphingosine + H2O => ceramide pool + galactose | compartment l | 3.2.1.46 | - | -
HMR_8211 | ceramide pool + H2O => fatty acid-LD-TG1 pool + sphingosine | compartment l | - | - | -
HMR_8212 | digalactosylceramide + PAPS => digalactosylceramidesulfate + PAP | Golgi apparatus | 2.8.2.11 | - | -
HMR_8217 | digalactosylceramide + H2O => D-galactosyl-N-acylsphingosine + galactose | compartment l | 3.2.1.22 | - | -
HMR_8224 | acetyl-CoA + GD3 => 9-O-acetylated-GD3 + CoA | cytosol | - | - | -
HMR_8227 | acetyl-CoA + GT3 => 9-O-acetylated-GT3 + CoA | cytosol | - | - | -
HMR_8233 | H2O + sphinganine-1-phosphate => Pi + sphinganine | endoplasmic reticulum | 3.1.3.- | - | -
HMR_8235 | H2O + sphingosine-1-phosphate => Pi + sphingosine | endoplasmic reticulum | 3.1.3.- | - | -
HMR_8237 | sphinganine-1-phosphate => ethanolamine-phosphate + hexadecanal | endoplasmic reticulum | 4.1.2.27 | - | -
HMR_8238 | H2O + sphingosine-1-phosphate => ethanolamine-phosphate + palmitate | endoplasmic reticulum | 4.1.2.27 | - | -
HMR_8248 | ceramide pool + UDP-glucose => glucosylceramide pool + UDP | endoplasmic reticulum | 2.4.1.80 | - | -
HMR 0765 | glucosylceramide pool + UDP-galactose => LacCer pool + UDP | endoplasmic reticulum | 2.4.1.- | - | -
HMR_0733 | ceramide pool + CoA => acyl-CoA-LD-SM pool + sphingosine | Golgi apparatus | 3.5.1.23 | - | -
HMR_0735 | ceramide pool + PC-LD pool => 1,2-diacylglycerol-LD-TAG pool + SM pool | Golgi apparatus | 2.7.8.27 | - | -
HMR_8242 | H2O + SM pool => ceramide pool + phosphocholine | Golgi apparatus | 3.1.4.12 | - | -